Aminobenzoate degradation - Burkholderia multivorans ATCC 17616 (JGI)
KEGG pathway bmu00627
Organism: Burkholderia multivorans ATCC 17616 (JGI) (Prokaryotes > Bacteria > Betaproteobacteria > Burkholderia)
Projected from a reference pathway through KEGG orthologs, so not all of it need apply to this organism.
Class: Metabolism > Xenobiotics biodegradation and metabolism

[Anthranilate degradation, anthranilate => catechol (module M00637, complete in this genome)]
(1) Anthranilate => Catechol. Anthranilate + Oxygen + NADH + H+ <=> Catechol + Ammonia + CO2 + NAD+ (R00823, EC 1.14.12.1). Catalysed by anthranilate 1,2-dioxygenase large subunit: Bmul_4957; anthranilate 1,2-dioxygenase small subunit: Bmul_4956; anthranilate 1,2-dioxygenase ferredoxin component: Bmul_4955; anthranilate 1,2-dioxygenase ferredoxin reductase component: Bmul_4954. Alternatively: Anthranilate + Oxygen + NADPH + H+ <=> Catechol + Ammonia + CO2 + NADP+ (R00825, EC 1.14.12.1). Catalysed by anthranilate 1,2-dioxygenase large subunit: Bmul_4957; anthranilate 1,2-dioxygenase small subunit: Bmul_4956; anthranilate 1,2-dioxygenase ferredoxin component: Bmul_4955; anthranilate 1,2-dioxygenase ferredoxin reductase component: Bmul_4954.

[Further reactions]
* Benzoyl phosphate => Benzoate. Benzoyl phosphate + H2O <=> Benzoate + Orthophosphate (R01421, EC 3.6.1.7). Catalysed by acylphosphatase: Bmul_3258.
* 4-Hydroxy-3-methoxy-benzaldehyde => Vanillate. 4-Hydroxy-3-methoxy-benzaldehyde + NAD+ + H2O <=> Vanillate + NADH + H+ (R05699, EC 1.2.1.67). Catalysed by vanillin dehydrogenase: Bmul_3211.
* Vanillate => 3,4-Dihydroxybenzoate. Vanillate + Oxygen + NADH + H+ <=> 3,4-Dihydroxybenzoate + NAD+ + H2O + Formaldehyde (R05274, EC 1.14.13.82). Catalysed by vanillate monooxygenase: Bmul_3214; vanillate monooxygenase ferredoxin subunit: Bmul_3213.
* 4-Hydroxybenzaldehyde => 4-Hydroxybenzoate. 4-Hydroxybenzaldehyde + NAD+ + H2O <=> 4-Hydroxybenzoate + NADH + H+ (R01293, EC 1.2.1.28). Catalysed by benzaldehyde dehydrogenase (NAD): Bmul_0715.
* 4-Hydroxyphenylglyoxylate => 4-Hydroxybenzaldehyde. 4-Hydroxyphenylglyoxylate <=> 4-Hydroxybenzaldehyde + CO2 (R02672, EC 4.1.1.7). Catalysed by benzoylformate decarboxylase: Bmul_0714.
* alpha-Oxo-benzeneacetic acid => Benzaldehyde. alpha-Oxo-benzeneacetic acid <=> Benzaldehyde + CO2 (R01764, EC 4.1.1.7). Catalysed by benzoylformate decarboxylase: Bmul_0714.
* Benzaldehyde => Benzoate. Benzaldehyde + NAD+ + H2O <=> Benzoate + NADH + H+ (R01419, EC 1.2.1.28). Catalysed by benzaldehyde dehydrogenase (NAD): Bmul_0715.
* Phenol => 4-Hydroxybenzoate. 4-Hydroxybenzoate <=> Phenol + CO2 (R01238, EC 4.1.1.61). Catalysed by flavin prenyltransferase: Bmul_2891, Bmul_3608.
* Crotonoyl-CoA => (S)-3-Hydroxybutanoyl-CoA. (S)-3-Hydroxybutanoyl-CoA <=> Crotonoyl-CoA + H2O (R03026, EC 4.2.1.17). Catalysed by enoyl-CoA hydratase: Bmul_2850.
* Thiobenzamide => Thiobenzamide S-oxide. Thiobenzamide + Oxygen + NADPH + H+ <=> Thiobenzamide S-oxide + NADP+ + H2O (R07836, EC 1.14.13.-). Catalysed by monooxygenase: Bmul_5044, Bmul_3670.
* Thiobenzamide S-oxide => Thiobenzamide S,S-dioxide. Thiobenzamide S-oxide + NADPH + H+ + Oxygen <=> Thiobenzamide S,S-dioxide + NADP+ + H2O (R07837, EC 1.14.13.-). Catalysed by monooxygenase: Bmul_5044, Bmul_3670.
* Benzonitrile => Benzoate. Benzonitrile + 2 H2O <=> Benzoate + Ammonia (R05591, EC 3.5.5.1). Catalysed by nitrilase: Bmul_2680.
* Benzamide => Benzoate. Benzamide + H2O <=> Benzoate + Ammonia (R05590, EC 3.5.1.4). Catalysed by amidase: Bmul_4003, Bmul_0183, Bmul_5086.
* Gallate => (1E)-4-Oxobut-1-ene-1,2,4-tricarboxylate. Gallate + Oxygen <=> (1E)-4-Oxobut-1-ene-1,2,4-tricarboxylate (R09565, EC 1.13.11.57). Catalysed by gallate dioxygenase: Bmul_6041.

[Modules complete in this genome]
* Anthranilate degradation, anthranilate => catechol (M00637)
